Galactose metabolism in Bacteroides nordii CL02T12C05
Subsystem of EMBL GEMs Bacteroides nordii CL02T12C05, a genome-scale metabolic model of Bacteroides nordii CL02T12C05. It holds 4 reactions and 2 genes.
The model file names no subsystems; reactions are grouped by the subsystem or pathway that their identifiers have in BiGG, VMH, KEGG or MetaCyc, so a group may be only a fragment of its pathway.

1. Galactose 1 phosphate uridylyltransferase (GALT), EC 2.7.7.64
   Alpha-D-Galactose 1-phosphate + H+ + UTP <=> Diphosphate + UDPgalactose  (cytosol)

2. Raffinose galactohydrolase (RAFGH), EC 3.2.1.22
   H2O + Raffinose => D-Galactose + Sucrose  (cytosol)
   Genes: WP_007484643.1

3. Beta-glucuronidase (tryptophanyl) (GLCAASE3)
   H2O + Tryptophanyl-beta-D-glucuronide => D-Glucuronate + H+ + L-Tryptophan  (cytosol)
   Genes: WP_007487380.1

4. Glucuronosyltransferase (tryptophanyl) (GLCURT)
   L-Tryptophan + UDP-D-glucuronate <=> UDP + Tryptophanyl-beta-D-glucuronide  (cytosol)

Genes: WP_007487380.1, WP_007484643.1